Model Exported from COBRA Toolbox (hongzhonglu/yeast_GEM_multi_omics_analysis): Glycine, serine and threonine metabolism
Organism: Saccharomyces cerevisiae S288C
24 reactions and 20 genes.

reaction | equation | compartment | EC | gene rule | PMID
r_0215: aspartate kinase | ATP + L-aspartate → 4-phospho-L-aspartate + ADP | cytoplasm | - | HOM3 [YER052C] | -
r_0219: aspartate-semialdehyde dehydrogenase | 4-phospho-L-aspartate + H+ + NADPH → L-aspartate 4-semialdehyde + NADP(+) + phosphate | cytoplasm | - | HOM2 [YDR158W] | -
r_0546: homoserine dehydrogenase (NADH) | H+ + L-aspartate 4-semialdehyde + NADH → L-homoserine + NAD | cytoplasm | - | HOM6 [YJR139C] | -
r_0548: homoserine kinase | ATP + L-homoserine → ADP + H+ + O-phospho-L-homoserine | cytoplasm | - | THR1 [YHR025W] | -
r_1041: threonine synthase | H2O + O-phospho-L-homoserine → L-threonine + phosphate | cytoplasm | - | THR4 [YCR053W] | -
r_0692: L-threonine deaminase | L-threonine → 2-oxobutanoate + ammonium | cytoplasm | - | CHA1 [YCL064C] | -
r_0547: homoserine dehydrogenase (NADP) | H+ + L-aspartate 4-semialdehyde + NADPH → L-homoserine + NADP(+) | cytoplasm | - | HOM6 [YJR139C] | -
r_0676: L-allo-threonine dehydrogenase | L-allothreonine + NADP(+) ⇌ H+ + L-2-amino-3-oxobutanoate + NADPH | cytoplasm | - | ORA1 [YMR226C] | -
r_0500: glycine C-acetyltransferase | CoA + L-2-amino-3-oxobutanoate → acetyl-CoA + L-glycine | cytoplasm | - | - | -
r_0502: glycine hydroxymethyltransferase | L-serine + THF ⇌ 5,10-methylenetetrahydrofolate + H2O + L-glycine | cytoplasm | - | SHM2 [YLR058C] | -
r_1872: L-2-amino-3-oxobutanoate decarboxylation (spontaneous) | H+ + L-2-amino-3-oxobutanoate → aminoacetone + CO2 | cytoplasm | - | - | -
r_0200: Aminoacetone:oxygen oxidoreductase(deaminating)(flavin-containing) | aminoacetone + H2O + oxygen → ammonium + hydrogen peroxide + methylglyoxal | cytoplasm | - | - | -
r_0690: L-serine dehydrogenase | L-serine + NADP(+) → H+ + L-alpha-formylglycine + NADPH | cytoplasm | - | ORA1 [YMR226C] | -
r_0503: glycine hydroxymethyltransferase | L-serine + THF ⇌ 5,10-methylenetetrahydrofolate + H2O + L-glycine | cytoplasm | - | SHM1 [YBR263W] | -
r_0501: glycine cleavage system | L-glycine + NAD + THF → 5,10-methylenetetrahydrofolate + ammonium + CO2 + NADH | cytoplasm | - | GCV3 [YAL044C] and GCV1 [YDR019C] and LPD1 [YFL018C] and GCV2 [YMR189W] | -
r_0505: glycine-cleavage complex (lipoamide) | dihydrolipoamide + NAD → H+ + lipoamide + NADH | cytoplasm | - | (GCV3 [YAL044C] and GCV1 [YDR019C] and LPD1 [YFL018C] and GCV2 [YMR189W]) or (KGD2 [YDR148C] and LPD1 [YFL018C] and KGD1 [YIL125W]) | -
r_0693: L-threonine deaminase | L-threonine → 2-oxobutanoate + ammonium | cytoplasm | - | ILV1 [YER086W] | -
r_0891: phosphoglycerate dehydrogenase | 3-phosphonato-D-glycerate(3-) + NAD → 3-phospho-hydroxypyruvate + H+ + NADH | cytoplasm | - | SER3 [YER081W] or SER33 [YIL074C] | -
r_0918: phosphoserine transaminase | 3-phospho-hydroxypyruvate + L-glutamate → 2-oxoglutarate + 3-phospho-serine | cytoplasm | - | SER1 [YOR184W] | -
r_4570: phosphoglycerate dehydrogenase | NAD + 2-hydroxyglutarate ⇌ 2-oxoglutarate + H+ + NADH | cytoplasm | - | SER33 [YIL074C] or SER3 [YER081W] | -
r_0917: phosphoserine phosphatase (L-serine) | 3-phospho-serine + H2O → L-serine + phosphate | cytoplasm | - | SER2 [YGR208W] | -
r_0689: L-serine deaminase | L-serine → ammonium + pyruvate | cytoplasm | - | CHA1 [YCL064C] | -
r_4344: acid phosphatase / phosphotransferase | H2O + O-phospho-L-threonine → L-threonine + phosphate | cytoplasm | - | - | -
r_4407: D-O-Phosphoserine phosphohydrolase | H2O + O-phosphonatooxy-D-serine(2-) ⇌ phosphate + D-Serine | cytoplasm | - | - | -